AspWSBS2006 (maureencarey/paradigm), a genome-scale metabolic model of an organism or community that the file does not name: subsystems with one or two reactions
The model file names no subsystems; reactions are grouped by the subsystem or pathway that their identifiers have in BiGG, VMH, KEGG or MetaCyc, so a group may be only a fragment of its pathway.

Biomass and maintenance functions
1. Nucleoside-triphosphatase (ATP) (NTP1), EC 3.6.3.3, 3.6.3.38, 3.6.3.28, 3.6.3.21, 3.6.3.32, 3.6.3.34, 3.6.3.31, 3.6.3.20, 3.6.3.47, 3.6.3.41, 3.6.4.3, 3.6.4.7, 3.6.3.51, 3.6.4.1, 3.6.4.11, 3.6.3.6, 3.6.3.26, 3.6.3.7, 3.6.3.4, 3.6.3.49, 3.6.4.6, 3.6.4.9, 3.6.3.11, 3.6.1.3, 3.6.3.22, 3.6.3.5, 3.6.3.29, 3.6.3.18, 3.6.3.42, 3.6.3.17, 3.6.3.44, 3.6.3.19, 3.6.3.2, 3.6.3.25, 3.6.3.14, 3.6.4.8, 3.6.3.43, 3.6.3.30, 3.6.3.23, 3.6.3.8, 3.6.3.37, 3.6.3.15, 3.6.3.48, 3.6.3.36, 3.6.3.12, 3.6.4.4, 3.6.3.27, 3.6.3.24, 3.6.3.52, 3.6.3.1, 3.6.4.5, 3.6.3.54, 3.6.3.39, 3.6.1.8, 3.6.4.13, 3.6.3.10, 3.6.3.16, 3.6.1.15, 3.6.1.5, 3.6.4.2, 3.6.3.33, 3.6.3.50, 3.6.3.35, 3.6.4.12, 3.6.3.9, 3.6.3.40, 3.6.4.10, 3.6.3.53, 3.6.3.46
   ATP + H2O -> ADP + H+ + Phosphate  (cytoplasm)
   Genes: A8A55_1380-t41_1-p1 or A8A55_0128-t41_1-p1 or A8A55_1152-t41_1-p1 or A8A55_1663-t41_1-p1 or A8A55_0820-t41_1-p1 or A8A55_1870-t41_1-p1
2. ATP maintenance requirement (ATPM), EC 3.6.3.3, 3.6.3.38, 3.6.3.28, 3.6.3.21, 3.6.3.32, 3.6.3.34, 3.6.3.31, 3.6.3.20, 3.6.3.47, 3.6.3.41, 3.6.4.3, 3.6.4.7, 3.6.3.51, 3.6.4.1, 3.6.4.11, 3.6.3.6, 3.6.3.26, 3.6.3.7, 3.6.3.4, 3.6.3.49, 3.6.4.6, 3.6.4.9, 3.6.3.11, 3.6.1.3, 3.6.3.22, 3.6.3.5, 3.6.3.29, 3.6.3.18, 3.6.3.42, 3.6.3.17, 3.6.3.44, 3.6.3.19, 3.6.3.2, 3.6.3.25, 3.6.3.14, 3.6.4.8, 3.6.3.43, 3.6.3.30, 3.6.3.23, 3.6.3.8, 3.6.3.37, 3.6.3.15, 3.6.3.48, 3.6.3.36, 3.6.3.12, 3.6.4.4, 3.6.3.27, 3.6.3.24, 3.6.3.52, 3.6.3.1, 3.6.4.5, 3.6.3.54, 3.6.3.39, 3.6.1.8, 3.6.4.13, 3.6.3.10, 3.6.3.16, 3.6.1.15, 3.6.1.5, 3.6.4.2, 3.6.3.33, 3.6.3.50, 3.6.3.35, 3.6.4.12, 3.6.3.9, 3.6.3.40, 3.6.4.10, 3.6.3.53, 3.6.3.46
   ATP + H2O -> ADP + H+ + Phosphate  (cytoplasm)
   Genes: A8A55_0128 or A8A55_0345 or A8A55_0984 or A8A55_1138 or A8A55_1152 or A8A55_1380 or A8A55_3316

Folate Metabolism
1. Tetrahydrofolate aminomethyltransferase (THFAT), EC 2.1.2.10
   H2O + 5,10-Methenyltetrahydrofolate -> 5-Formyltetrahydrofolate + H+  (cytoplasm)
   Genes: A8A55_0868-t41_1-p1
2. Folate reductase (FOLR2), EC 1.5.1.3
   Folate + Nicotinamide adenine dinucleotide phosphate - reduced -> 7,8-Dihydrofolate + Nicotinamide adenine dinucleotide phosphate  (cytoplasm)
   Genes: A8A55_0326-t41_1-p1

Histidine metabolism
1. HnRNP arginine N methyltransferase (ARMT), EC 2.1.1.-
   S-Adenosyl-L-methionine + L-Histidine -> N pai Methyl L histidine + S-Adenosyl-L-homocysteine + H+  (cytoplasm)
   Genes: A8A55_1391-t41_1-p1

Aminosugar metabolism
1. UDP-N-acetylglucosamine 4-epimerase (UAG4Ei), EC 5.1.3.2, 5.1.3.7
   UDP-N-acetyl-D-glucosamine -> UDP-N-acetyl-D-galactosamine  (cytoplasm)
   Genes: A8A55_0662-t41_1-p1

Fatty acid synthesis
1. C190cSN
   S-Adenosyl-L-methionine + Cis-octadec-11-enoyl-[acyl-carrier protein] (n-C18:1) -> S-Adenosyl-L-homocysteine + 19 carbon cyclopropane-ACP + H+  (cytoplasm)
   Genes: A8A55_1391-t41_1-p1
2. Butyrate Coenzyme A Ligase (HMR_0180)
   ATP + Coenzyme A + Decanoate (n-C10:0) -> AMP + Decanoyl-CoA (n-C10:0CoA) + Diphosphate  (cytoplasm)

ATP-driven transport
1. L-arginine transport via ABC system (ARGabc), EC 3.6.3.21
   L-Arginine [extracellular] + ATP [cytoplasm] + H2O [cytoplasm] -> ADP [cytoplasm] + L-Arginine [cytoplasm] + H+ [cytoplasm] + Phosphate [cytoplasm]
   Genes: A8A55_0024-t41_1-p1

Inositol Metabolism
1. Myo-inositol 1-phosphatase (IMP)
   H2O + Phospho-di-myo-inositol 1,1' phosphate -> Di-myo-inositol 1,1' phosphate + Phosphate  (cytoplasm)
   Genes: A8A55_0061-t41_1-p1

Pyruvate metabolism
1. Acetyl-CoA synthetase (ACS), EC 6.2.1.1
   Acetate + ATP + Coenzyme A -> Acetyl-CoA + AMP + Diphosphate  (cytoplasm)
   Genes: A8A55_1865-t41_1-p1

Glutathione metabolism
1. Glutathione peridoxase (GTHPi), EC 1.11.1.9
   2 Reduced glutathione + Hydrogen peroxide -> Oxidized glutathione + 2 H2O  (cytoplasm)
   Genes: (A8A55_2690-t41_1-p1 and A8A55_2690-t41_1-p1) or A8A55_2690-t41_1-p1

ROS Detoxification
1. Superoxide dismutase (SPODM), EC 1.15.1.1
   2 H+ + 2 Superoxide anion -> Hydrogen peroxide + O2  (cytoplasm)
   Genes: A8A55_0362-t41_1-p1

Cofactor and Prosthetic Group Metabolism
1. Hydrogen peroxide reductase (thioredoxin) (THIORDXi), EC 1.11.1.16, 1.11.1.15
   Hydrogen peroxide + Reduced thioredoxin -> 2 H2O + Oxidized thioredoxin  (cytoplasm)
   Genes: (A8A55_0301-t41_1-p1 and A8A55_0681-t41_1-p1) or A8A55_0301-t41_1-p1 or A8A55_2690-t41_1-p1

Riboflavin metabolism
1. 2 5 diamino 6 ribitylamino 4 3H  pyrimidinone 5  phosphate deaminase (DRTPPD)
   2 5 diamino 6 ribitylamino 4 3H pyrimidinone 5 phosphate + H2O + H+ -> 5-Amino-6-(5'-phosphoribitylamino)uracil + Ammonium  (cytoplasm)
   Genes: A8A55_2537-t41_1-p1

Fatty acid biosynthesis
1. Fatty acid  CoA ligase  octadecynoate (FACOAL182)
   ATP + Coenzyme A + Octadecadienoate n C182 -> AMP + Octadecynoyl CoA n C182CoA + Diphosphate  (cytoplasm)
   Genes: A8A55_0094-t41_1-p1

Pyrimidine metabolism
1. Nucleoside-triphosphatase (UTP) (NTP7), EC 3.1.3.2, 3.6.1.5, 3.6.1.39, 3.6.1.15
   H2O + UTP -> H+ + Phosphate + UDP  (cytoplasm)
   Genes: A8A55_1870-t41_1-p1
2. DTDP phosphohydrolase (DTPH), EC 3.6.1.5
   DTDP + H2O -> DTMP + H+ + Phosphate  (cytoplasm)
   Genes: A8A55_1870-t41_1-p1

Amino sugar and nucleotide sugar metabolism
1. L-glutamine:D-fructose-6-phosphate isomerase (deaminating) (GF6PTA_1), EC 2.6.1.16
   Beta-D-Fructose 6-phosphate + L-Glutamine -> D-Glucosamine 6-phosphate + L-Glutamate  (cytoplasm)
   Genes: A8A55_1143-t41_1-p1

Glycine and Serine Metabolism
1. Glycine hydroxymethyltransferase, reversible (GHMT2r), EC 2.1.2.1
   L-Serine + 5,6,7,8-Tetrahydrofolate -> Glycine + H2O + 5,10-Methylenetetrahydrofolate  (cytoplasm)
   Genes: A8A55_0868-t41_1-p1

Methylglyoxal Metabolism
1. Hydroxyacylglutathione hydrolase (GLYOX), EC 3.1.2.6
   H2O + (R)-S-Lactoylglutathione -> Reduced glutathione + H+ + D-Lactate  (cytoplasm)
   Genes: A8A55_0776-t41_1-p1

Other Amino Acid Metabolism
1. Glycylpeptide N tetradecanoyltransferase (GLPT), EC 2.3.1.97
   Glycylpeptide + Tetradecanoyl-CoA (n-C14:0CoA) -> Coenzyme A + N Tetradecanoylglycylpeptide  (cytoplasm)
   Genes: A8A55_0975-t41_1-p1

NAD Metabolism
1. Nicotinamide N methyltransferase (NNMT), EC 2.1.1.1
   S-Adenosyl-L-methionine + Nicotinamide -> 1 Methylnicotinamide + S-Adenosyl-L-homocysteine  (cytoplasm)
   Genes: A8A55_1708-t41_1-p1
2. 5'-nucleotidase (NT5C), EC 3.1.3.5, 3.1.3.-
   H2O + Nicotinate D-ribonucleotide -> Nicotinate D-ribonucleoside + Phosphate  (cytoplasm)
   Genes: A8A55_0207

TCA cycle
1. Pyruvate carboxylase (PC), EC 6.4.1.1
   ATP + Bicarbonate + Pyruvate -> ADP + H+ + Oxaloacetate + Phosphate  (cytoplasm)
   Genes: A8A55_2862-t41_1-p1

Quinone Biosynthesis
1. HBZOPT6
   4-Hydroxybenzoate + All-trans-Octaprenyl diphosphate (5 repeating units) -> 3 Hexaprenyl 4 hydroxybenzoate + Diphosphate  (cytoplasm)
   Genes: A8A55_0210-t41_1-p1
2. OHPHM6n (OHPHM6nc)
   2-Octaprenyl-6-hydroxyphenol (5 repeating units) + S-Adenosyl-L-methionine -> 2-Octaprenyl-6-methoxyphenol (5 repeating units) + S-Adenosyl-L-homocysteine + H+  (cytoplasm)
   Genes: A8A55_3012-t41_1-p1

Nitrite metabolism
1. NTRARz
   Nitrate + Reduced thioredoxin -> H2O + Nitrite + Oxidized thioredoxin  (cytoplasm)
   Genes: A8A55_0681-t41_1-p1

Lipid & Cell Wall Metabolism
1. AGAID
   N-Acetyl-D-glucosaminyl archaetidylinositol + H2O -> Acetate + Glucosaminyl archaetidyl-myo-inositol  (cytoplasm)
   Genes: A8A55_0545-t41_1-p1

One carbon pool by folate
1. Folate reductase (FOLR2_1), EC 1.5.1.3
   Folate + H+ + Nicotinamide adenine dinucleotide phosphate - reduced -> 7,8-Dihydrofolate + Nicotinamide adenine dinucleotide phosphate  (cytoplasm)
   Genes: A8A55_0867-t41_1-p1
2. Dihydrofolate reductase (NAD+) (DHFR2i), EC 1.5.1.3
   7,8-Dihydrofolate + H+ + Nicotinamide adenine dinucleotide - reduced -> Nicotinamide adenine dinucleotide + 5,6,7,8-Tetrahydrofolate  (cytoplasm)
   Genes: A8A55_0867-t41_1-p1

Cell wall
1. Teichuronic acid  n45   unlinked  GalNAc GlcA repeated (TEICH45)
   45 UDP N acetyl D galactosamine + 45 UDP-D-glucuronate -> 45 H+ + Teichuronic acid GlcA GalNac 45 repeating unit + 45 UDP + 45 UMP  (cytoplasm)
   Genes: A8A55_1335-t41_1-p1 and A8A55_1830-t41_1-p1

Anaplerotic Reactions
1. Inorganic diphosphatase (PPA), EC 3.6.1.1
   H2O + Diphosphate -> H+ + 2 Phosphate  (cytoplasm)
   Genes: A8A55_1064-t41_1-p1
2. Phosphoenolpyruvate carboxylase (PPC), EC 4.1.1.31
   CO2 + H2O + Phosphoenolpyruvate -> H+ + Oxaloacetate + Phosphate  (cytoplasm)

Translation
1. Pseudouridylate synthase (PSUDS)
   2 H+ + Alpha-D-Ribose 5-phosphate + Uracil -> H2O + Pseudouridine 5 phosphate C9H11N2O9P  (cytoplasm)
   Genes: A8A55_2537-t41_1-p1

Thiamin Biosynthesis
1. THZSN
   L-Cysteine + 1-deoxy-D-xylulose + L-Tyrosine -> 4-Hydroxy-benzyl alcohol + 4-Methyl-5-(2-hydroxyethyl)-thiazole + CO2 + H2O + H+ + Ammonium + Pyruvate  (cytoplasm)
   Genes: A8A55_0228-t41_1-p1

Cholesterol metabolism
1. 5alpha-cholest-7-en-3beta-ol delta7-delta8-isomerase (CHLSTD78I), EC 5.3.3.5
   5alpha-cholest-8-en-3beta-ol -> 5alpha-Cholest-7-en-3beta-ol  (cytoplasm)
   Genes: A8A55_1713-t41_1-p1
2. Delta8,24-cholestadien-3beta-ol delta7-delta8-isomerase (CHLSTI_1), EC 5.3.3.5
   Zymosterol -> 5alpha-Cholesta-7,24-dien-3beta-ol  (cytoplasm)
   Genes: A8A55_1713-t41_1-p1

Alternate Carbon, Butanediol Metabolism
1. Acetoin dehydrogenase (ACTD2)
   R Acetoin + Coenzyme A + Nicotinamide adenine dinucleotide -> Acetaldehyde + Acetyl-CoA + H+ + Nicotinamide adenine dinucleotide - reduced  (cytoplasm)
   Genes: A8A55_2139-t41_1-p1

Vitamins and Cofactor Biosynthesis
1. Acyl Carrier Protein Synthase (ACPS), EC 3.6.1.-
   Coenzyme A + H2O -> 2 H+ + Pantetheine 4'-phosphate + Adenosine 3',5'-bisphosphate  (cytoplasm)
   Genes: A8A55_0010 or A8A55_0099 or A8A55_1386 or A8A55_1394 or A8A55_1595 or A8A55_1603 or A8A55_1934 or A8A55_3237

Glycine, serine and threonine metabolism
1. Glycine-cleavage complex (GCCa), EC 1.4.4.2
   Glycine + H+ + Lipoylprotein -> S Aminomethyldihydrolipoylprotein + CO2  (cytoplasm)
   Genes: A8A55_0030
2. Glycine dehydrogenase (decarboxylating) (GLYDHDc), EC 1.4.4.2
   Glycine + Lipoylprotein -> S Aminomethyldihydrolipoylprotein + CO2  (cytoplasm)
   Genes: A8A55_0030

Tetrahydrobiopterin
1. Sepiapterin reductase (SPR), EC 1.1.1.153
   6-Pyruvoyl-5,6,7,8-tetrahydropterin + 2 H+ + 2 Nicotinamide adenine dinucleotide phosphate - reduced -> 2 Nicotinamide adenine dinucleotide phosphate + Tetrahydrobiopterin  (cytoplasm)
   Genes: A8A55_0092

Amino acids and related molecules
1. Acetylornithine deacetylase (ACODA_1), EC 3.5.1.16, 3.5.1.14
   N2-Acetyl-L-ornithine + H2O -> Acetate + L Ornithine  (cytoplasm)
   Genes: A8A55_0146 or A8A55_2663

Central Metabolism
1. 3-oxoacid CoA-transferase (Succinyl-CoA: acetoacetate) (OCOAT1), EC 2.8.3.5
   Acetoacetate + Succinyl-CoA -> Acetoacetyl-CoA + Succinate  (cytoplasm)
   Genes: A8A55_0578

TETRAHYDROBIOPTERIN METABOLISM
1. GTP 7,8-8,9-dihydrolase Folate biosynthesis EC:3.5.4.16 (r0777)
   2,5-Diaminopyrimidine nucleoside triphosphate + 4 H+ -> 2,5-Diamino-6-(5-triphosphoryl-3,4-trihydroxy-2-oxopentyl)- amino-4-oxopyrimidine  (cytoplasm)
   Genes: A8A55_0876

Taurine and hypotaurine metabolism
1. Cysteine oxidase (CYSO), EC 1.13.11.20
   L-Cysteine + O2 -> 3-Sulfino-L-alanine + 2 H+  (cytoplasm)
   Genes: A8A55_0913

Coenzymes and prosthetic groups
1. Heme B synthesis reaction (FCLT_2), EC 4.99.1.1
   Fe2+ + Protoporphyrin -> H+ + Protoheme C34H30FeN4O4  (cytoplasm)
   Genes: A8A55_0955

Selenoamino acid metabolism
1. Selenophosphate synthase (SELNPS), EC 2.7.9.3
   ATP + H2O + Selenide -> AMP + Phosphate + Selenophosphate  (cytoplasm)
   Genes: A8A55_1378
2. Selenophosphate synthase (SELNPS_cho), EC 2.7.9.3
   ATP + H2O + Selenide -> AMP + 2 H+ + Phosphate + Selenophosphate  (cytoplasm)
   Genes: A8A55_1378

Pentose and glucuronate interconversions
1. UDP-glucuronate glucuronohydrolase (UDPGNP), EC 2.4.1.17
   H2O + UDP-D-glucuronate -> D-Glucuronate + H+ + UDP  (cytoplasm)
   Genes: A8A55_2224

UREA CYCLE
1. Alanine Transaminase (RE2034C), EC 2.6.1.42
   (S)-2-Aminobutanoate + 2-Oxoglutarate -> 2-Oxobutanoate + L-Glutamate  (cytoplasm)
   Genes: A8A55_3482

Valine, leucine and isoleucine degradation
1. 3 hydroxyacyl CoA dehydrogenase  2 Methylacetoacetyl CoA (HACD9), EC 1.1.1.178, 1.1.1.35
   (S)-3-Hydroxy-2-methylbutyryl-CoA + Nicotinamide adenine dinucleotide -> 2-Methyl-3-acetoacetyl-CoA + H+ + Nicotinamide adenine dinucleotide - reduced  (cytoplasm)
2. 3-Hydroxy-2-methylpropanoate:NAD+ oxidoreductase (HMNOc), EC 1.1.1.31, 1.1.1.35
   (S)-3-Hydroxyisobutyrate + Nicotinamide adenine dinucleotide -> H+ + (S)-Methylmalonate semialdehyde + Nicotinamide adenine dinucleotide - reduced  (cytoplasm)
   Genes: A8A55_2666-t41_1-p1

Vitamins & Cofactor Biosynthesis
1. MDHi2, EC 1.1.1.299, 1.1.1.37
   H+ + Nicotinamide adenine dinucleotide - reduced + Oxaloacetate -> L-Malate + Nicotinamide adenine dinucleotide  (cytoplasm)

Transport of unknown mechanism
1. Inorganic phosphate exchange, diffusion (PIt)
   Phosphate [cytoplasm] -> Phosphate [extracellular]

Starch metabolism
1. Glucose-1-phosphate adenylyltransferase (chloroplast) (GLPThic), EC 2.7.7.27
   ATP + D-Glucose 1-phosphate -> ADPglucose + Diphosphate  (cytoplasm)
   Genes: A8A55_0231 or A8A55_1163

Porphyrin and chlorophyll metabolism
1. Heme O monooxygenase  mitochondrial (HEMEOMOmc)
   Heme O C49H56FeN4O5 + Nicotinamide adenine dinucleotide - reduced + O2 -> H2O + Heme A C49H55FeN4O6 + Nicotinamide adenine dinucleotide  (cytoplasm)
   Genes: A8A55_0333-t41_1-p1 and A8A55_1990-t41_1-p1
2. Ferrochelatase (FCLT_1c), EC 4.99.1.1
   Fe2+ + Protoporphyrin -> Protoheme C34H30FeN4O4  (cytoplasm)
   Genes: A8A55_0955

Phenylalanine, tyrosine and tryptophan biosynthesis
1. L-Phenylalanine:2-oxoglutarate aminotransferase, chloroplast (POAThc), EC 2.6.1.9, 2.6.1.57, 2.6.1.5, 2.6.1.1
   L-Glutamate + Phenylpyruvate -> 2-Oxoglutarate + L-Phenylalanine  (cytoplasm)
   Genes: A8A55_0201-t41_1-p1

Carbon fixation
1. Sedoheptulose 1,7-bisphosphate D-glyceraldehyde-3-phosphate-lyase (FBA3hic), EC 4.1.2.13
   Dihydroxyacetone phosphate + D-Erythrose 4-phosphate -> Sedoheptulose 1,7-bisphosphate  (cytoplasm)
   Genes: A8A55_0693-t41_1-p1

High-mannose type N-glycan biosynthesis
1. Mannosyl-oligosaccharide 1,2-alpha-mannosidase (asnglcnacglcnacman(man(manman)man)manmanman) (MM3c)
   Asn(-b1)GlcNAc(4-b1)GlcNAc(4-b1)Man[(6-a1)Man[(6-a1)Man(2-a1)Man](3-a1)Man(2-a1)Man](3-a1)Man(2-a1)Man(2-a1)Man + H2O -> Asn(-b1)GlcNAc(4-b1)GlcNAc(4-b1)Man[(6-a1)Man[(6-a1)Man(2-a1)Man](3-a1)Man](3-a1)Man(2-a1)Man(2-a1)Man + D-Mannose  (cytoplasm)
   Genes: A8A55_2246-t41_1-p1

Pentose phosphate pathway;Carbon fixation
1. Transketolase 2 (TKT2hc), EC 2.2.1.1
   D-Erythrose 4-phosphate + D-Xylulose 5-phosphate -> Beta-D-Fructose 6-phosphate + Glyceraldehyde 3-phosphate  (cytoplasm)
   Genes: A8A55_0025-t41_1-p1

Phosphate and sulfur
1. Sulfite reductase  NADPH2 (SULR_1), EC 1.8.1.2
   3 H2O + Hydrogen sulfide + 3 Nicotinamide adenine dinucleotide phosphate -> 4 H+ + 3 Nicotinamide adenine dinucleotide phosphate - reduced + Sulfite  (cytoplasm)

Nitrogen metabolism
1. Glycine cleavage system, cytosol (GLYCL_2), EC 1.4.4.2, 1.8.1.4, 2.1.2.10
   CO2 + 5,10-Methylenetetrahydrofolate + Nicotinamide adenine dinucleotide - reduced + Ammonium -> Glycine + Nicotinamide adenine dinucleotide + 5,6,7,8-Tetrahydrofolate  (cytoplasm)

Pyruvate metabolism;CO2 fixation
1. Pyruvate synthase (PYRShic), EC 1.2.7.1, 1.2.7.11
   Coenzyme A + 2 Oxidized ferredoxin + 3 H+ + Pyruvate -> Acetyl-CoA + CO2 + 2 Reduced ferredoxin  (cytoplasm)

Glucan Metabolism
1. Glucan hydrolysis by beta-1,4- and beta-1,3 glucosidase (GLS2e)
   Beta-1,3/1,4-glucan (Barley, n=1500, Glc beta1->3,4 Glc) + 249 H2O -> 250 Beta-1,3/1,4-glucan (Barley, n=6, Glc beta1->3,4 Glc)  (extracellular)
2. Glucan hydrolysis by beta-1,4- and beta-1,3 glucosidase (GLS2)
   Beta-1,3/1,4-glucan (Barley, n=6, Glc beta1->3,4 Glc) + 5 H2O -> 6 D-Glucose  (cytoplasm)

Carbohydrates and related molecules
1. FORAMD, EC 3.5.1.49
   Formamide + H2O -> Formate + Ammonium  (cytoplasm)

Vitamin B6 metabolism
1. Pyridoxamine-pyruvic transaminase (PDYXPT_c)
   Pyridoxamine + Pyruvate -> L-Alanine + Pyridoxal  (cytoplasm)

Pyridoxine Metabolism
1. Pyridoxal oxidase (PYDXO), EC 1.4.3.5
   2 H2O + Ammonium + 0.5 O2 + Pyridoxal -> 2 Hydrogen peroxide + Pyridoxamine  (cytoplasm)

Amino acid metabolism: Cysteine and Methionine metabolism
1. Ferredoxin-sulfite reductase (SULR_2)
   6 Reduced ferredoxin + 7 H+ + Sulfite -> 6 Oxidized ferredoxin + 3 H2O + Hydrogen sulfide  (cytoplasm)

Amino acid metabolism: Histidine metabolism
1. Histidine degradation to glu l (HISD_c)
   3 H2O + L-Histidine -> Formamide + L-Glutamate + Ammonium  (cytoplasm)